gapseq_com (YunliEricHsieh/IMIC): ketolysis
Organism: an organism or community that the file does not name
4 reactions and 8 genes.
The model file names no subsystems; reactions are grouped by the subsystem or pathway that their identifiers have in BiGG, VMH, KEGG or MetaCyc, so a group may be only a fragment of its pathway.

1. Acetyl-CoA:acetyl-CoA C-acetyltransferase (MNXR190494_c8)
   2 Acetyl-CoA-c0 -> Acetoacetyl-CoA-c0 + CoA-c0  (c 8)
   Genes: HLX50_09790

2. Acetyl-CoA:acetyl-CoA C-acetyltransferase (MNXR190494_c8_r)
   Acetoacetyl-CoA-c0 + CoA-c0 -> 2 Acetyl-CoA-c0  (c 8)
   Genes: HLX50_12885

3. butanoyl-CoA:acetyl-CoA C-butanoyltransferase (MNXR152737_c8)
   Acetyl-CoA-c0 + Butyryl-CoA-c0 -> 3-Oxohexanoyl-CoA-c0 + CoA-c0  (c 8)
   Genes: HLX50_02140 or HLX50_04245 or HLX50_07185 or HLX50_08315 or HLX50_16200

4. butanoyl-CoA:acetyl-CoA C-butanoyltransferase (MNXR152737_c8_r)
   3-Oxohexanoyl-CoA-c0 + CoA-c0 -> Acetyl-CoA-c0 + Butyryl-CoA-c0  (c 8)
   Genes: HLX50_04830